Organism: Saccharomyces cerevisiae S288C
Source: YMDB

## Proteins
Probable 1-acyl-sn-glycerol-3-phosphate acyltransferase (SLC1, YDL052C, P33333); Glycerol-3-phosphate O-acyltransferase 1 (GPT1, YBL011W, P32784); Glycerol-3-phosphate O-acyltransferase 2 (GPT2, YKR067W, P36148); Lysophospholipid acyltransferase (ALE1, YOR175C, Q08548); CDP-diacylglycerol--glycerol-3-phosphate 3-phosphatidyltransferase (PGS1, YCL004W, P25578); Phosphatidate cytidylyltransferase (CDS1, YBR029C, P38221); Cardiolipin synthase (CRD1, YDL142C, Q07560); Lipase 5 (TGL5, YOR081C, Q12043); Lipase 4 (TGL4, YKR089C, P36165); Phosphatidylglycerophosphatase GEP4, mitochondrial (GEP4, YHR100C, P38812); Taz1p (N1NWI7); Cld1p (N1P9W4); Mitochondrial distribution and morphology protein 35 (MDM35, YKL053C-A, O60200); Mitochondrial distribution and morphology protein 10 (MDM10, YAL010C, P18409); Maintenance of mitochondrial morphology protein 1 (MMM1, YLL006W, P41800); Mitochondrial distribution and morphology protein 34 (MDM34, YGL219C, P53083); Phosphatidate cytidylyltransferase, mitochondrial (TAM41, YGR046W, P53230); Protein UPS1, mitochondrial (UPS1, YLR193C, Q05776); Lysophosphatidic acid:oleoyl-CoA acyltransferase 1 (LOA1, YPR139C, Q06508); Mitochondrial distribution and morphology protein 12 (MDM12, YOL009C, Q92328)

## Metabolites
Coenzyme A; Glycerol 3-phosphate; Pyrophosphate; LPA(16:0/0:0); Cytidine triphosphate; Palmityl-CoA; Dihydroxyacetone phosphate; Cytidine monophosphate; NADPH; NADP; hexadec-2-enoyl-CoA; palmitoyl-CoA; hydron; water; phosphate; PA(16:0/16:1(9Z)); CL(14:0/16:1(11Z)/18:0/20:1(11Z)); 1-MLCL(0:0/16:0/16:0/16:0); 2-MLCL(16:0/16:0/16:0/0:0); CDP-DG(14:0/16:1(11Z)); CDP-DG(18:0/20:1(11Z)); PA(14:0/16:1(11Z)); PGP(14:0/16:1(11Z)); PG(14:0/16:1(11Z)); Glycerone phosphate

## Reactions of these enzymes among the pathway's metabolites
1. PA(14:0/16:1(11Z)) + Hydrogen Ion + Cytidine triphosphate => Pyrophosphate + CDP-DG(14:0/16:1(11Z)); enzyme: Phosphatidate cytidylyltransferase (CDS1), Phosphatidate cytidylyltransferase, mitochondrial (TAM41)
2. CDP-DG(14:0/16:1(11Z)) + Glycerol 3-phosphate => PGP(14:0/16:1(11Z)) + Hydrogen Ion + Cytidine monophosphate; enzyme: CDP-diacylglycerol--glycerol-3-phosphate 3-phosphatidyltransferase (PGS1)
3. PGP(14:0/16:1(11Z)) + Water => Phosphate + PG(14:0/16:1(11Z)); enzyme: Phosphatidylglycerophosphatase GEP4, mitochondrial (GEP4)
4. PG(14:0/16:1(11Z)) + CDP-DG(18:0/20:1(11Z)) => Cytidine monophosphate + Hydrogen Ion + CL(14:0/16:1(11Z)/18:0/20:1(11Z)); enzyme: Cardiolipin synthase (CRD1)
5. CL(14:0/16:1(11Z)/18:0/20:1(11Z)) => 1-MLCL(0:0/16:0/16:0/16:0); enzyme: Cld1p (N1P9W4)
6. 2-MLCL(16:0/16:0/16:0/0:0) => CL(14:0/16:1(11Z)/18:0/20:1(11Z)); enzyme: Taz1p (N1NWI7)

Pathway: Cardiolipin Biosynthesis CL(14:0/16:1(11Z)/18:0/20:1(11Z)) (PW009098)